Cholesterol metabolism in Escherichia coli FDA506
Subsystem of AGORA2 Escherichia coli FDA506, a genome-scale metabolic model of Escherichia coli FDA506, version 2.01. It holds 5 reactions and 6 genes.

reaction | equation | compartment | EC | gene rule | PMID
DMATT: Dimethylallyltranstransferase | Dimethylallyl diphosphate + Isopentenyl diphosphate => Geranyl diphosphate + Diphosphate | cytosol | 2.5.1.1 | (BE93_RS20160 or WP_000347215.1) and unknown gene and (BE93_RS04325 or WP_001047341.1) and unknown gene | -
GRTT: Geranyltranstransferase | Geranyl diphosphate + Isopentenyl diphosphate => Farnesyl diphosphate + Diphosphate | cytosol | 2.5.1.10 | ((WP_000347215.1 or BE93_RS20160) and unknown gene and (BE93_RS04325 or WP_001047341.1) and unknown gene) or (WP_000347215.1 or BE93_RS20160) | -
FRTT: Farnesyltranstransferase | Farnesyl diphosphate + Isopentenyl diphosphate => 2-trans,6-trans,10-trans-geranylgeranyl diphosphate(3-) + Diphosphate | cytosol | 2.5.1.29 | BE93_RS04325 or WP_001047341.1 | -
FT: Farnesyltranstransferase (Trans, Trans, Cis-Geranylgeranyl Diphosphate-Generating) | Farnesyl diphosphate + Isopentenyl diphosphate => Diphosphate + trans,trans,cis-Geranylgeranyl diphosphate | cytosol | 2.5.1.- | BE93_RS21570 | -
SQLE: Squalene epoxidase (nad[c]) | H+ + NADH + O2 + squalene => (S)-2,3-epoxysqualene + H2O + NAD+ | cytosol | - | WP_000649829.1 | -